One subsystem of Generated by homology with MetaCyc database (JunGeng/Microbiota-D3), a genome-scale metabolic model of Clostridium sp. HGF2: 7 reactions and 10 genes.

1. fructose-bisphosphate aldolase;fructose-1,6-bisphosphate aldolase;D-fructose-1,6-bisphosphate D-glyceraldehyde-3-phosphate-lyase (glycerone-phosphate-forming);fructose bisphosphate aldolase;D-fructose 1,6-bisphosphate aldolase, EC 4.1.2.13
   beta-D-fructose 1,6-bisphosphate ⇌ glycerone phosphate + D-glyceraldehyde 3-phosphate  (system)
   Genes: WP_002606969.1
   Rhea 14732; KEGG R01068

2. triose phosphate isomerase;D-glyceraldehyde-3-phosphate aldose-ketose-isomerase;triosephosphate isomerase;triose-phosphate isomerase, EC 5.3.1.1
   D-glyceraldehyde 3-phosphate ⇌ glycerone phosphate  (system)
   Genes: WP_002607306.1
   Rhea 18588; KEGG R01015

3. transketolase;D-fructose 6-phosphate:D-glyceraldehyde-3-phosphate glycolaldehydetransferase, EC 2.2.1.1
   D-erythrose 4-phosphate + D-xylulose 5-phosphate ⇌ beta-D-fructofuranose 6-phosphate + D-glyceraldehyde 3-phosphate  (system)
   Genes: WP_002608225.1 or WP_008816997.1 or WP_009270212.1
   Rhea 27629; KEGG R01830, R01067

4. transketolase;sedoheptulose-7-phosphate:D-glyceraldehyde-3-phosphate glycoaldehyde transferase, EC 2.2.1.1
   Sedoheptulose7-phosphate + D-glyceraldehyde 3-phosphate ⇌ ribose-5-phosphate + D-xylulose 5-phosphate  (system)
   Genes: WP_002608225.1 or WP_008816997.1 or WP_009270212.1
   Rhea 10511; KEGG R01641

5. ribose-5-phosphate isomerase;ribose-5-phosphate isomerase A;ribose 5-phosphate isomerase, EC 5.3.1.6
   ribose-5-phosphate ⇌ D-ribulose 5-phosphate  (system)
   Genes: WP_008818196.1 or WP_009588645.1 or WP_009588748.1
   Rhea 14660; KEGG R01056

6. ribulose-phosphate 3-epimerase;ribulose phosphate 3-epimerase;pentose-5-phosphate 3-epimerase, EC 5.1.3.1
   D-ribulose 5-phosphate ⇌ D-xylulose 5-phosphate  (system)
   Genes: WP_009269395.1
   Rhea 13680; KEGG R01529

7. phosphoglycerate kinase;3-phosphoglycerate kinase, EC 2.7.2.3
   ATP + 3-phospho-D-glycerate ⇌ ADP + 3-phospho-D-glyceroyl-phosphate  (system)
   Genes: WP_009588173.1
   Rhea 14804; KEGG R01512

Genes: WP_002606969.1, WP_002608225.1, WP_008816997.1, WP_009270212.1, WP_009269395.1, WP_008818196.1, WP_009588645.1, WP_009588748.1, WP_002607306.1, WP_009588173.1

Subsystem: Calvin-Benson-Bassham cycle